One subsystem of 1265.0 (lanl/friendlyNets), a genome-scale metabolic model of Ruminococcus flavefaciens: 7 reactions and 6 genes.
The model file names no subsystems; reactions are grouped by the subsystem or pathway that their identifiers have in BiGG, VMH, KEGG or MetaCyc, so a group may be only a fragment of its pathway.

1. UDP-N-acetylmuramoyl-L-alanyl-D-glutamyl-L-lysine:alanyl-D-alanine, EC 6.3.2.10
   Ala-Ala + UDP-N-acetylmuramoyl-L-alanyl-gamma-D-glutamyl-L-lysine + ATP → ADP + Phosphate + H+ + UDPMurAc(oyl-L-Ala-D-gamma-Glu-L-Lys-D-Ala-D-Ala)  (cytosol)
   Genes: MCM1228858.1

2. UDPMurAc(oyl-L-Ala-D-gamma-Glu-L-Lys-D-Ala-D-Ala):undecaprenyl-phosphate phospho-N-acetylmuramoyl-pentapeptide-transferase, EC 2.7.8.13
   Undecaprenylphosphate + UDPMurAc(oyl-L-Ala-D-gamma-Glu-L-Lys-D-Ala-D-Ala) ⇌ MurAc(oyl-L-Ala-D-gamma-Glu-L-Lys-D-Ala-D-Ala)-diphospho- undecaprenol + UMP  (cytosol)
   Genes: MCM1229068.1

3. UDP-N-acetylmuramoyl-L-alanyl-gamma-D-glutamyl-meso-2,6-diaminopimeloyl-D-alanyl-D-alanine:undecaprenyl-phosphate phospho-N-acetylmuramoyl-pentapeptide-transferase, EC 2.7.8.13
   UDP-N-acetylmuramoyl-L-alanyl-D-glutamyl-6-carboxy-L-lysyl-D-alanyl- D-alanine + Undecaprenylphosphate ⇌ UMP + Undecaprenyl-diphospho-N-acetylmuramoyl-L-alanyl-D-glutamyl-meso-2-6-diaminopimeloyl-D-alanyl-D-alanine  (cytosol)
   Genes: MCM1229068.1

4. UDP-N-acetyl-D-glucosamine:undecaprenyl-diphospho-N-acetylmuramoyl-L-alanyl-gamma-D-glutamyl-meso-2,6-diaminopimeloyl-D-alanyl-D-alanine 4-beta-N-acetylglucosaminlytransferase, EC 2.4.1.227
   UDP-N-acetylglucosamine + Undecaprenyl-diphospho-N-acetylmuramoyl-L-alanyl-D-glutamyl-meso-2-6-diaminopimeloyl-D-alanyl-D-alanine ⇌ Undecaprenyl-diphospho-N-acetylmuramoyl--N-acetylglucosamine-L-ala-D-glu-meso-2-6-diaminopimeloyl-D-ala-D-ala + UDP  (cytosol)
   Genes: MCM1229070.1

5. UDP-N-acetyl-D-glucosamine:N-acetyl-alpha-D-muramyl(oyl-L-Ala-gamma-D-Glu-L-Lys-D-Ala-D-Ala)-diphosphoundecaprenol 4-beta-N-acetylglucosaminlytransferase, EC 2.4.1.227
   UDP-N-acetylglucosamine + MurAc(oyl-L-Ala-D-gamma-Glu-L-Lys-D-Ala-D-Ala)-diphospho- undecaprenol ⇌ UDP + Undecaprenyl-diphospho-N-acetylmuramoyl-(N-acetylglucosamine)-L-alanyl-gamma-D-glutamyl-L-lysyl-D-alanyl-D-alanine  (cytosol)
   Genes: MCM1229070.1

6. Undecaprenyl-diphospho-N-acetylmuramoyl-(N-acetylglucosamine)-L-alanyl-gamma-D-glutamyl-L-lysyl-D-alanyl-D-alanine:ammonia ligase (ADP-forming), EC 6.3.5.-
   Undecaprenyl-diphospho-N-acetylmuramoyl-(N-acetylglucosamine)-L-alanyl-gamma-D-glutamyl-L-lysyl-D-alanyl-D-alanine + ATP + NH3 → Undecaprenyl-diphospho-N-acetylmuramoyl-(N-acetylglucosamine)-L-alanyl-D-isoglutaminyl-L-lysyl-D-alanyl-D-alanine + ADP + Phosphate + H+  (cytosol)
   Genes: MCM1229046.1 or MCM1229259.1

7. Undecaprenyl-diphosphate phosphohydrolase, EC 3.6.1.27
   H2O + Bactoprenyl diphosphate → Phosphate + 2 H+ + Undecaprenylphosphate  (cytosol)
   Genes: MCM1229197.1

Subsystem: Peptidoglycan biosynthesis